Glycolysis / Gluconeogenesis - Streptomyces sp. ICC1
KEGG pathway stii00010
Organism: Streptomyces sp. ICC1 (Prokaryotes > Bacteria > Actinomycetota > Streptomyces)
Genes are placed on KEGG's reference pathway by orthology. The organism may not use every step.
Only part of this genome's gene assignments is listed here.
Class: Metabolism > Carbohydrate metabolism

[Pyruvate oxidation, pyruvate => acetyl-CoA (module M00307, complete in this genome)]
1. Pyruvate + Thiamin diphosphate => 2-(alpha-Hydroxyethyl)thiamine diphosphate. Pyruvate + Thiamin diphosphate <=> 2-(alpha-Hydroxyethyl)thiamine diphosphate + CO2 (R00014, EC 1.2.4.1). Catalysed by pyruvate dehydrogenase E1 component: aceE (DRB96_00620), aceE (DRB96_01480).
2. 2-(alpha-Hydroxyethyl)thiamine diphosphate + Enzyme N6-(lipoyl)lysine <=> [Dihydrolipoyllysine-residue acetyltransferase] S-acetyldihydrolipoyllysine + Thiamin diphosphate (R03270, EC 1.2.4.1). Catalysed by pyruvate dehydrogenase E1 component: aceE.
3. [Dihydrolipoyllysine-residue acetyltransferase] S-acetyldihydrolipoyllysine <=> Acetyl-CoA + Enzyme N6-(dihydrolipoyl)lysine. Acetyl-CoA + Enzyme N6-(dihydrolipoyl)lysine <=> CoA + [Dihydrolipoyllysine-residue acetyltransferase] S-acetyldihydrolipoyllysine (R02569, EC 2.3.1.12). Catalysed by pyruvate dehydrogenase E2 component (dihydrolipoyllysine-residue acetyltransferase): sucB (DRB96_01470).
  Alternative to steps 1-3: Pyruvate => Acetyl-CoA. Pyruvate + CoA + NAD+ <=> Acetyl-CoA + CO2 + NADH + H+ (R00209, EC 1.2.1.104). Catalysed by pyruvate dehydrogenase E1 component: aceE; dihydrolipoyl dehydrogenase: lpdA (DRB96_01465); pyruvate dehydrogenase E2 component (dihydrolipoyllysine-residue acetyltransferase): sucB.
4. Enzyme N6-(dihydrolipoyl)lysine <=> Enzyme N6-(lipoyl)lysine. Enzyme N6-(dihydrolipoyl)lysine + NAD+ <=> Enzyme N6-(lipoyl)lysine + NADH + H+ (R07618, EC 1.8.1.4). Catalysed by dihydrolipoyl dehydrogenase: lpdA.

[Further reactions]
  D-Fructose 1,6-bisphosphate <=> Glycerone phosphate + D-Glyceraldehyde 3-phosphate (R01068, EC 4.1.2.13). Catalysed by fructose-bisphosphate aldolase, class II: DRB96_09075.
  3-Phospho-D-glyceroyl phosphate <=> 3-Phospho-D-glycerate. ATP + 3-Phospho-D-glycerate <=> ADP + 3-Phospho-D-glyceroyl phosphate (R01512, EC 2.7.2.3). Catalysed by phosphoglycerate kinase: pgk (DRB96_20425).
  Phosphoenolpyruvate => Pyruvate. ATP + Pyruvate <=> ADP + Phosphoenolpyruvate (R00200, EC 2.7.1.40). Catalysed by pyruvate kinase: pyk (DRB96_20545), pyk (DRB96_29985).
  D-Fructose 1,6-bisphosphate => D-Fructose 6-phosphate. D-Fructose 1,6-bisphosphate + H2O <=> D-Fructose 6-phosphate + Orthophosphate (R00762, EC 3.1.3.11). Catalysed by fructose-1,6-bisphosphatase II: glpX (DRB96_04215).
  Acetate => Acetyl-CoA. ATP + Acetate + CoA <=> AMP + Diphosphate + Acetyl-CoA (R00235, EC 6.2.1.1). Catalysed by acetyl-CoA synthetase: DRB96_08550.
  Acetaldehyde <=> Acetate. Acetaldehyde + NAD+ + H2O <=> Acetate + NADH + H+ (R00710, EC 1.2.1.3). Catalysed by aldehyde dehydrogenase (NAD+): DRB96_12865, DRB96_28465.
  Ethanol <=> Acetaldehyde. Ethanol + NAD+ <=> Acetaldehyde + NADH + H+ (R00754, EC 1.1.1.1). Catalysed by S-(hydroxymethyl)glutathione dehydrogenase / alcohol dehydrogenase: DRB96_30880.

[Modules complete in this genome]
  Glycolysis, core module involving three-carbon compounds (M00002)
  Gluconeogenesis, oxaloacetate => fructose-6P (M00003)
  Glycolysis (Embden-Meyerhof pathway), glucose => pyruvate (M00001)
  Pyruvate oxidation, pyruvate => acetyl-CoA (M00307)
